AGORA2 Erysipelotrichaceae nov ERR1203963: Lysine metabolism
Organism: Erysipelotrichaceae nov ERR1203963
4 reactions and 3 genes.

- H2O + N6-Acetyl-LL-2,6-diaminoheptanedioate ⇌ LL-2,6-Diaminoheptanedioate + Acetate in the cytosol. N-acetyl-L,L-diaminopimelate deacetylase (EC 3.5.1.47), encoded by ERR1203963.contigs.RAST.CDS.1518.
- LL-2,6-Diaminoheptanedioate ⇌ meso-2,6-Diaminoheptanedioate in the cytosol. diaminopimelate epimerase (EC 5.1.1.7), encoded by ERR1203963.contigs.RAST.CDS.1516.
- meso-2,6-Diaminoheptanedioate + H+ → CO2 + L-lysine in the cytosol. diaminopimelate decarboxylase (EC 4.1.1.20), encoded by ERR1203963.contigs.RAST.CDS.2036.
- L-2-Amino-6-oxopimelate → H2O + H+ + 2,3,4,5-Tetrahydrodipicolinate in the cytosol. L-2-Amino-6-oxopimelate conversion to 2,3,4,5-Tetrahydrodipicolinate (spontaneous), no gene assigned.

Genes: ERR1203963.contigs.RAST.CDS.1518, ERR1203963.contigs.RAST.CDS.2036, ERR1203963.contigs.RAST.CDS.1516